One carbon pool by folate in an organism or community that the file does not name
Subsystem of TBhypo3463 (celawson87/reverseEcology), a genome-scale metabolic model of an organism or community that the file does not name. It holds 5 reactions and 3 genes.
The model file names no subsystems; reactions are grouped by the subsystem or pathway that their identifiers have in BiGG, VMH, KEGG or MetaCyc, so a group may be only a fragment of its pathway.

reaction | equation | compartment | EC | gene rule | PMID
5-methyltetrahydrofolate:NADP+ oxidoreductase | NADP + 5-Methyltetrahydrofolate <-> NADPH + H+ + 5-10-Methylenetetrahydrofolate | cytosol | 1.5.1.20 | TBhypo3463_CDS_1799 | -
5-methyltetrahydrofolate:NAD+ oxidoreductase | NAD + 5-Methyltetrahydrofolate <-> NADH + H+ + 5-10-Methylenetetrahydrofolate | cytosol | 1.5.1.20 | TBhypo3463_CDS_1799 | -
5,10-methylenetetrahydrofolate:NADP+ oxidoreductase | NADP + 5-10-Methylenetetrahydrofolate <-> NADPH + 5-10-Methenyltetrahydrofolate | cytosol | 1.5.1.5 | TBhypo3463_CDS_1710 and TBhypo3463_CDS_1710 | -
5,10-Methenyltetrahydrofolate 5-hydrolase(decyclizing) | H2O + 5-10-Methenyltetrahydrofolate <-> H+ + 10-Formyltetrahydrofolate | cytosol | 3.5.4.9 | TBhypo3463_CDS_1710 and TBhypo3463_CDS_1710 | -
5-Formyltetrahydrofolate cyclo-ligase (ADP-forming) | ATP + 5-Formyltetrahydrofolate -> ADP + Phosphate + 5-10-Methenyltetrahydrofolate | cytosol | 6.3.3.2 | TBhypo3463_CDS_1955 | -

Genes: TBhypo3463_CDS_1799, TBhypo3463_CDS_1710, TBhypo3463_CDS_1955